Cardiolipin Biosynthesis CL(14:0/i-17:0/20:0/22:0) (SMP0634762)

Organism: Rattus norvegicus
Category: Metabolite Pathway / Metabolic
Propagated by homology from SMP0203857

Summary:
Cardiolipin (CL) is an important component of the inner mitochondrial membrane where it constitutes about 20% of the total lipid composition. It is essential for the optimal function of numerous enzymes that are involved in mitochondrial energy metabolism (Wikipedia). Cardiolipin biosynthesis occurs mainly in the mitochondria, but there also exists an alternative synthesis route for CDP-diacylglycerol that takes place in the endoplasmic reticulum. This second route may supplement this pathway. All membrane-localized enzymes are coloured dark green in the image. First, dihydroxyacetone phosphate (or glycerone phosphate) from glycolysis is used by the cytosolic enzyme glycerol-3-phosphate dehydrogenase [NAD(+)] to synthesize sn-glycerol 3-phosphate. Second, the mitochondrial outer membrane enzyme glycerol-3-phosphate acyltransferase esterifies an acyl-group to the sn-1 position of sn-glycerol 3-phosphate to form 1-acyl-sn-glycerol 3-phosphate (lysophosphatidic acid or LPA). Third, the enzyme 1-acyl-sn-glycerol-3-phosphate acyltransferase converts LPA into phosphatidic acid (PA or 1,2-diacyl-sn-glycerol 3-phosphate) by esterifying an acyl-group to the sn-2 position of the glycerol backbone. PA is then transferred to the inner mitochondrial membrane to continue cardiolipin synthesis. Fourth, magnesium-dependent phosphatidate cytidylyltransferase catalyzes the conversion of PA into CDP-diacylglycerol. Fifth, CDP-diacylglycerol--glycerol-3-phosphate 3-phosphatidyltransferase synthesizes phosphatidylglycerophosphate (PGP). Sixth, phosphatidylglycerophosphatase and protein-tyrosine phosphatase dephosphorylates PGP to form phosphatidylglycerol (PG). Last, cardiolipin synthase catalyzes the synthesis of cardiolipin by transferring a phosphatidyl group from a second CDP-diacylglycerol to PG. It requires a divalent metal cation cofactor.

References:
PMID 15057822, PMID 22673903, PMID 15489334, PMID 15632090